# Acarbose and validamycin biosynthesis - Photorhabdus laumondii subsp. laumondii DSPV002N
KEGG pathway plum00525
Organism: Photorhabdus laumondii subsp. laumondii DSPV002N (Prokaryotes > Bacteria > Enterobacteria > Photorhabdus)
Genes are placed on KEGG's reference pathway by orthology. The organism may not use every step.
Only part of this genome's gene assignments is listed here.
Class: Metabolism > Biosynthesis of other secondary metabolites

## Reactions
- D-Glucose 1-phosphate => dTDP-glucose. dTTP + D-Glucose 1-phosphate <=> Diphosphate + dTDP-glucose (R02328, EC 2.7.7.24). Catalysed by glucose-1-phosphate thymidylyltransferase: A4R40_23100, A4R40_23930.
- dTDP-glucose => dTDP-4-oxo-6-deoxy-D-glucose. dTDP-glucose <=> dTDP-4-oxo-6-deoxy-D-glucose + H2O (R06513, EC 4.2.1.46). Catalysed by dTDP-glucose 4,6-dehydratase: A4R40_23105.
